1262952.0 (lanl/friendlyNets): Alanine, aspartate and glutamate metabolism
Organism: Ruminococcus sp. CAG:177
11 reactions and 15 genes.
The model file names no subsystems; reactions are grouped by the subsystem or pathway that their identifiers have in BiGG, VMH, KEGG or MetaCyc, so a group may be only a fragment of its pathway.

- ATP + NH3 + L-Aspartate -> PPi + AMP + 2 H+ + L-Asparagine in the cytosol. L-Aspartate:ammonia ligase (AMP-forming) (EC 6.3.1.1, 6.3.5.4), encoded by CDB42711.1.
- H2O + 2 ATP + CO2 + NH3 -> Carbamoylphosphate + 2 ADP + Phosphate + 3 H+ in the cytosol. Carbon-dioxide:ammonia ligase (ADP-forming,carbamate-phosphorylating) (EC 6.3.4.16, 6.3.4.16-), encoded by CDB41922.1.
- Citrulline + ATP + L-Aspartate -> PPi + AMP + 2 H+ + L-Argininosuccinate in the cytosol. L-Citrulline:L-aspartate ligase (AMP-forming) (EC 6.3.4.5), encoded by CDB42887.1.
- L-Argininosuccinate <-> L-Arginine + Fumarate in the cytosol. 2-(Nomega-L-arginino)succinate arginine-lyase (fumarate-forming) (EC 4.3.2.1), encoded by CDB42888.1.
- L-Glutamine + H2O + ATP + L-Aspartate -> L-Asparagine + PPi + AMP + L-Glutamate + 2 H+ in the cytosol. L-aspartate:L-glutamine amido-ligase (AMP-forming) (EC 6.3.5.4), encoded by CDB41920.1.
- L-Glutamine + D-fructose-6-phosphate <-> D-Glucosamine phosphate + L-Glutamate in the cytosol. L-glutamine:D-fructose-6-phosphate isomerase (deaminating) (EC 2.6.1.16), encoded by CDB41019.1.
- H2O + NAD + L-Glutamate <-> NADH + NH3 + 2-Oxoglutarate + H+ in the cytosol. L-Glutamate:NAD+ oxidoreductase (deaminating) (EC 1.4.1.2, 1.4.1.3, 1.4.1.4), encoded by CDB42656.1.
- H2O + NADP + L-Glutamate <-> NADPH + NH3 + 2-Oxoglutarate + H+ in the cytosol. L-Glutamate:NADP+ oxidoreductase (deaminating) (EC 1.4.1.3, 1.4.1.4), encoded by CDB42656.1 or CDB41948.1.
- 2-Oxoglutarate + L-Aspartate <-> L-Glutamate + Oxaloacetate in the cytosol. L-Aspartate:2-oxoglutarate aminotransferase (EC 2.6.1.1), encoded by CDB42853.1 or CDB42885.1.
- ATP + NH3 + L-Glutamate -> ADP + Phosphate + L-Glutamine + H+ in the cytosol. L-Glutamate:ammonia ligase (ADP-forming) (EC 6.3.1.2), encoded by CDB41921.1 or CDB42882.1.
- H2O + L-Glutamine -> NH3 + L-Glutamate in the cytosol. L-Glutamine amidohydrolase (EC 3.5.1.2, 3.5.1.38, 6.3.5.4), encoded by CDB41649.1 or CDB41926.1 or CDB41925.1.

Genes: CDB41920.1, CDB42888.1, CDB42711.1, CDB41019.1, CDB42656.1, CDB41921.1, CDB42882.1, CDB41922.1, CDB41649.1, CDB41926.1, CDB41925.1, CDB41948.1, CDB42853.1, CDB42885.1, CDB42887.1